ATP-driven transport in an organism or community that the file does not name
Subsystem of lane121s003955_bin.1.s (franciscozorrilla/soil_auxo), a genome-scale metabolic model of an organism or community that the file does not name. It holds 3 reactions and 9 genes.
The model file names no subsystems; reactions are grouped by the subsystem or pathway that their identifiers have in BiGG, VMH, KEGG or MetaCyc, so a group may be only a fragment of its pathway.

1. L-arginine transport via ABC system (ARGabc), EC 3.6.3.21
   L-Arginine [extracellular space] + ATP [cytosol] + H2O [cytosol] → ADP [cytosol] + L-Arginine [cytosol] + H+ [cytosol] + Phosphate [cytosol]
   Genes: NODE_27_length_45976_cov_114_077801_32 and NODE_7_length_205114_cov_160_359442_2

2. Raffinose transport via ABC system (import) (RAFFabc)
   ATP [cytosol] + H2O [cytosol] + Raffinose [extracellular space] → ADP [cytosol] + H+ [cytosol] + Phosphate [cytosol] + Raffinose [cytosol]
   Genes: NODE_1_length_615203_cov_120_834644_559 and NODE_8_length_197715_cov_103_274583_84

3. L-threonine transport via ABC system (THRabc)
   ATP [cytosol] + H2O [cytosol] + L-Threonine [extracellular space] → ADP [cytosol] + H+ [cytosol] + Phosphate [cytosol] + L-Threonine [cytosol]
   Genes: NODE_1_length_615203_cov_120_834644_251 and NODE_24_length_57269_cov_114_721395_25 and NODE_4_length_301172_cov_102_433996_124 and NODE_4_length_301172_cov_102_433996_125 and NODE_4_length_301172_cov_102_433996_127

Genes: NODE_27_length_45976_cov_114_077801_32, NODE_7_length_205114_cov_160_359442_2, NODE_1_length_615203_cov_120_834644_559, NODE_8_length_197715_cov_103_274583_84, NODE_1_length_615203_cov_120_834644_251, NODE_24_length_57269_cov_114_721395_25, NODE_4_length_301172_cov_102_433996_124, NODE_4_length_301172_cov_102_433996_125, NODE_4_length_301172_cov_102_433996_127